ArabidopsisCoreModel (pwendering/ArabidopsisCoreModel): proline degradation
Organism: Arabidopsis thaliana
5 reactions and 3 genes.

reaction | equation | compartment | EC | gene rule | PMID
ProDHNAD_m: Pro dehydrogenase | NAD+ + L-Proline -> 2 H+ + NADH + 1-Pyrroline-5-carboxylate | mitochondrion | 1.5.5.2 | ERD5 or AT5G38710 | -
P5CDHNAD_m: P5C dehydrogenase | NAD+ + 2 H2O + 1-Pyrroline-5-carboxylate -> H+ + NADH + L-Glutamate | mitochondrion | 1.2.1.88 | ALDH12A1 | -
P5CDHNADP_m: P5C dehydrogenase | 2 H2O + NADP+ + 1-Pyrroline-5-carboxylate -> H+ + NADPH + L-Glutamate | mitochondrion | 1.2.1.88 | ALDH12A1 | -
ProDHNADP_m: Pro dehydrogenase | NADP+ + L-Proline -> 2 H+ + NADPH + 1-Pyrroline-5-carboxylate | mitochondrion | 1.5.5.2 | ERD5 or AT5G38710 | -
P5CDHNAD_h: P5C dehydrogenase | 2 H2O + NAD+ + 1-Pyrroline-5-carboxylate -> H+ + NADH + L-Glutamate | chloroplast | 1.2.1.88 | ALDH12A1 | -

Genes: ERD5, AT5G38710, ALDH12A1